MOLT_4_Zielinski_2017_core (PhysiCelldFBA/dfba_sbml_models): Oxidative Phosphorylation
Organism: Homo sapiens
5 reactions and 56 genes.
The model file names no subsystems; reactions are grouped by the subsystem or pathway that their identifiers have in BiGG, VMH, KEGG or MetaCyc, so a group may be only a fragment of its pathway.

1. thioredoxin reductase (NADPH) (TRDR), EC 1.6.4.5, 1.8.1.9
   H+ + NADPH + Oxidized thioredoxin -> NADP+ + Reduced thioredoxin  (cytosol)
   Genes: TXNRD1 or TXNRD1 or TXNRD1 or TXNRD1

2. NADH2 u10m (NADH2_u10m)
   5 H+ [mitochondrion] + NADH [mitochondrion] + Ubiquinone-10 [mitochondrion] -> NAD+ [mitochondrion] + Ubiquinol-10 [mitochondrion] + 4 H+ [t]
   Genes: (NDUFA12 and NDUFA13 and MT-ND1 and MT-ND2 and MT-ND3 and MT-ND4 and MT-ND4L and MT-ND5 and MT-ND6 and NDUFA1 and NDUFA10 and NDUFA11 and NDUFA2 and NDUFA3 and COXFA4 and NDUFA5 and NDUFA6 and NDUFA7 and NDUFA8 and NDUFA9 and NDUFAB1 and NDUFB1 and NDUFB10 and NDUFB2 and NDUFB3 and NDUFB4 and NDUFB5 and NDUFB6 and NDUFB7 and NDUFB8 and NDUFB9 and NDUFC1 and NDUFC2 and NDUFS1 and NDUFS2 and NDUFS3 and NDUFS4 and NDUFS5 and NDUFS6 and NDUFS7 and NDUFS8 and NDUFV1 and NDUFV2 and NDUFV3 and TUSC3) or (NDUFA12 and NDUFA13 and MT-ND1 and MT-ND2 and MT-ND3 and MT-ND4 and MT-ND4L and MT-ND5 and MT-ND6 and NDUFA1 and NDUFA10 and NDUFA11 and NDUFA2 and NDUFA3 and COXFA4 and NDUFA5 and NDUFA6 and NDUFA7 and NDUFA8 and NDUFA9 and NDUFAB1 and NDUFB1 and NDUFB10 and NDUFB2 and NDUFB3 and NDUFB4 and NDUFB5 and NDUFB6 and NDUFB7 and NDUFB8 and NDUFB9 and NDUFC1 and NDUFC2 and NDUFS1 and NDUFS2 and NDUFS3 and NDUFS4 and NDUFS5 and NDUFS6 and NDUFS7 and NDUFS8 and NDUFV1 and NDUFV2 and NDUFV3 and TUSC3) or (NDUFA12 and NDUFA13 and MT-ND1 and MT-ND2 and MT-ND3 and MT-ND4 and MT-ND4L and MT-ND5 and MT-ND6 and NDUFA1 and NDUFA10 and NDUFA11 and NDUFA2 and NDUFA3 and COXFA4 and NDUFA5 and NDUFA6 and NDUFA7 and NDUFA8 and NDUFA9 and NDUFAB1 and NDUFB1 and NDUFB10 and NDUFB2 and NDUFB3 and NDUFB4 and NDUFB5 and NDUFB6 and NDUFB7 and NDUFB8 and NDUFB9 and NDUFC1 and NDUFC2 and NDUFS1 and NDUFS2 and NDUFS3 and NDUFS4 and NDUFS5 and NDUFS6 and NDUFS7 and NDUFS8 and NDUFV1 and NDUFV2 and NDUFV3 and TUSC3) or (NDUFA12 and NDUFA13 and MT-ND1 and MT-ND2 and MT-ND3 and MT-ND4 and MT-ND4L and MT-ND5 and MT-ND6 and NDUFA1 and NDUFA10 and NDUFA11 and NDUFA2 and NDUFA3 and COXFA4 and NDUFA5 and NDUFA6 and NDUFA7 and NDUFA8 and NDUFA9 and NDUFAB1 and NDUFB1 and NDUFB10 and NDUFB2 and NDUFB3 and NDUFB4 and NDUFB5 and NDUFB6 and NDUFB7 and NDUFB8 and NDUFB9 and NDUFC1 and NDUFC2 and NDUFS1 and NDUFS2 and NDUFS3 and NDUFS4 and NDUFS5 and NDUFS6 and NDUFS7 and NDUFS8 and NDUFV1 and NDUFV2 and NDUFV3 and TUSC3) or (NDUFA12 and NDUFA13 and MT-ND1 and MT-ND2 and MT-ND3 and MT-ND4 and MT-ND4L and MT-ND5 and MT-ND6 and NDUFA1 and NDUFA10 and NDUFA11 and NDUFA2 and NDUFA3 and COXFA4 and NDUFA5 and NDUFA6 and NDUFA7 and NDUFA8 and NDUFA9 and NDUFAB1 and NDUFB1 and NDUFB10 and NDUFB2 and NDUFB3 and NDUFB4 and NDUFB5 and NDUFB6 and NDUFB7 and NDUFB8 and NDUFB9 and NDUFC1 and NDUFC2 and NDUFS1 and NDUFS2 and NDUFS3 and NDUFS4 and NDUFS5 and NDUFS6 and NDUFS7 and NDUFS8 and NDUFV1 and NDUFV2 and NDUFV3 and TUSC3) or (NDUFA12 and NDUFA13 and MT-ND1 and MT-ND2 and MT-ND3 and MT-ND4 and MT-ND4L and MT-ND5 and MT-ND6 and NDUFA1 and NDUFA10 and NDUFA11 and NDUFA2 and NDUFA3 and COXFA4 and NDUFA5 and NDUFA6 and NDUFA7 and NDUFA8 and NDUFA9 and NDUFAB1 and NDUFB1 and NDUFB10 and NDUFB2 and NDUFB3 and NDUFB4 and NDUFB5 and NDUFB6 and NDUFB7 and NDUFB8 and NDUFB9 and NDUFC1 and NDUFC2 and NDUFS1 and NDUFS2 and NDUFS3 and NDUFS4 and NDUFS5 and NDUFS6 and NDUFS7 and NDUFS8 and NDUFV1 and NDUFV2 and NDUFV3 and TUSC3) or (NDUFA12 and NDUFA13 and MT-ND1 and MT-ND2 and MT-ND3 and MT-ND4 and MT-ND4L and MT-ND5 and MT-ND6 and NDUFA1 and NDUFA10 and NDUFA11 and NDUFA2 and NDUFA3 and COXFA4 and NDUFA5 and NDUFA6 and NDUFA7 and NDUFA8 and NDUFA9 and NDUFAB1 and NDUFB1 and NDUFB10 and NDUFB2 and NDUFB3 and NDUFB4 and NDUFB5 and NDUFB6 and NDUFB7 and NDUFB8 and NDUFB9 and NDUFC1 and NDUFC2 and NDUFS1 and NDUFS2 and NDUFS3 and NDUFS4 and NDUFS5 and NDUFS6 and NDUFS7 and NDUFS8 and NDUFV1 and NDUFV2 and NDUFV3 and TUSC3) or (NDUFA12 and NDUFA13 and MT-ND1 and MT-ND2 and MT-ND3 and MT-ND4 and MT-ND4L and MT-ND5 and MT-ND6 and NDUFA1 and NDUFA10 and NDUFA11 and NDUFA2 and NDUFA3 and COXFA4 and NDUFA5 and NDUFA6 and NDUFA7 and NDUFA8 and NDUFA9 and NDUFAB1 and NDUFB1 and NDUFB10 and NDUFB2 and NDUFB3 and NDUFB4 and NDUFB5 and NDUFB6 and NDUFB7 and NDUFB8 and NDUFB9 and NDUFC1 and NDUFC2 and NDUFS1 and NDUFS2 and NDUFS3 and NDUFS4 and NDUFS5 and NDUFS6 and NDUFS7 and NDUFS8 and NDUFV1 and NDUFV2 and NDUFV3 and TUSC3)

3. ATP synthase (four protons for one ATP) (ATPS4m), EC 3.6.3.14
   ADP [mitochondrion] + Phosphate [mitochondrion] + 4 H+ [t] -> ATP [mitochondrion] + 3 H+ [mitochondrion] + H2O [mitochondrion]

4. CYOR u10m (CYOR_u10m)
   2 Ferricytochrome c [mitochondrion] + 2 H+ [mitochondrion] + Ubiquinol-10 [mitochondrion] -> 2 Ferrocytochrome C [mitochondrion] + Ubiquinone-10 [mitochondrion] + 4 H+ [t]
   Genes: (CYC1 and MT-CYB and UQCR10 and UQCRQ and UQCR11 and UQCRB and UQCRC1 and UQCRC2 and UQCRFS1 and UQCRH) or (CYC1 and MT-CYB and UQCR10 and UQCRQ and UQCR11 and UQCRB and UQCRC1 and UQCRC2 and UQCRFS1 and UQCRH)

5. Cytochromecoxidase,mitochondrialComplexIV (CYOOm2), EC 1.9.3.1
   4 Ferrocytochrome C [mitochondrion] + 8 H+ [mitochondrion] + O2 [mitochondrion] -> 4 Ferricytochrome c [mitochondrion] + 2 H2O [mitochondrion] + 4 H+ [t]
   Genes: (UQCRC1 and UQCRH and MT-CYB and UQCR11 and UQCR10 and UQCRC2 and CYC1 and UQCRFS1 and UQCRQ and UQCRB) or (UQCRC1 and UQCRH and UQCR10 and UQCR11 and MT-CYB and UQCRC2 and UQCRFS1 and CYC1 and UQCRQ and UQCRB)